MDA_MB_435_Zielinski_2017_core (PhysiCelldFBA/dfba_sbml_models): Oxidative Phosphorylation
Organism: Homo sapiens
5 reactions and 56 genes.
The model file names no subsystems; reactions are grouped by the subsystem or pathway that their identifiers have in BiGG, VMH, KEGG or MetaCyc, so a group may be only a fragment of its pathway.

1. thioredoxin reductase (NADPH) (TRDR), EC 1.6.4.5, 1.8.1.9
   H+ + Nicotinamide adenine dinucleotide phosphate - reduced + Oxidized thioredoxin => Nicotinamide adenine dinucleotide phosphate + Reduced thioredoxin  (cytosol)
   Genes: TXNRD1 or TXNRD1 or TXNRD1 or TXNRD1

2. NADH2 u10m (NADH2_u10m)
   5 H+ [mitochondrion] + Nicotinamide adenine dinucleotide - reduced [mitochondrion] + Ubiquinone-10 [mitochondrion] => Nicotinamide adenine dinucleotide [mitochondrion] + Ubiquinol-10 [mitochondrion] + 4 H+ [t]
   Genes: (NDUFA12 and NDUFA13 and MT-ND1 and MT-ND2 and MT-ND3 and MT-ND4 and MT-ND4L and MT-ND5 and MT-ND6 and NDUFA1 and NDUFA10 and NDUFA11 and NDUFA2 and NDUFA3 and COXFA4 and NDUFA5 and NDUFA6 and NDUFA7 and NDUFA8 and NDUFA9 and NDUFAB1 and NDUFB1 and NDUFB10 and NDUFB2 and NDUFB3 and NDUFB4 and NDUFB5 and NDUFB6 and NDUFB7 and NDUFB8 and NDUFB9 and NDUFC1 and NDUFC2 and NDUFS1 and NDUFS2 and NDUFS3 and NDUFS4 and NDUFS5 and NDUFS6 and NDUFS7 and NDUFS8 and NDUFV1 and NDUFV2 and NDUFV3 and TUSC3) or (NDUFA12 and NDUFA13 and MT-ND1 and MT-ND2 and MT-ND3 and MT-ND4 and MT-ND4L and MT-ND5 and MT-ND6 and NDUFA1 and NDUFA10 and NDUFA11 and NDUFA2 and NDUFA3 and COXFA4 and NDUFA5 and NDUFA6 and NDUFA7 and NDUFA8 and NDUFA9 and NDUFAB1 and NDUFB1 and NDUFB10 and NDUFB2 and NDUFB3 and NDUFB4 and NDUFB5 and NDUFB6 and NDUFB7 and NDUFB8 and NDUFB9 and NDUFC1 and NDUFC2 and NDUFS1 and NDUFS2 and NDUFS3 and NDUFS4 and NDUFS5 and NDUFS6 and NDUFS7 and NDUFS8 and NDUFV1 and NDUFV2 and NDUFV3 and TUSC3) or (NDUFA12 and NDUFA13 and MT-ND1 and MT-ND2 and MT-ND3 and MT-ND4 and MT-ND4L and MT-ND5 and MT-ND6 and NDUFA1 and NDUFA10 and NDUFA11 and NDUFA2 and NDUFA3 and COXFA4 and NDUFA5 and NDUFA6 and NDUFA7 and NDUFA8 and NDUFA9 and NDUFAB1 and NDUFB1 and NDUFB10 and NDUFB2 and NDUFB3 and NDUFB4 and NDUFB5 and NDUFB6 and NDUFB7 and NDUFB8 and NDUFB9 and NDUFC1 and NDUFC2 and NDUFS1 and NDUFS2 and NDUFS3 and NDUFS4 and NDUFS5 and NDUFS6 and NDUFS7 and NDUFS8 and NDUFV1 and NDUFV2 and NDUFV3 and TUSC3) or (NDUFA12 and NDUFA13 and MT-ND1 and MT-ND2 and MT-ND3 and MT-ND4 and MT-ND4L and MT-ND5 and MT-ND6 and NDUFA1 and NDUFA10 and NDUFA11 and NDUFA2 and NDUFA3 and COXFA4 and NDUFA5 and NDUFA6 and NDUFA7 and NDUFA8 and NDUFA9 and NDUFAB1 and NDUFB1 and NDUFB10 and NDUFB2 and NDUFB3 and NDUFB4 and NDUFB5 and NDUFB6 and NDUFB7 and NDUFB8 and NDUFB9 and NDUFC1 and NDUFC2 and NDUFS1 and NDUFS2 and NDUFS3 and NDUFS4 and NDUFS5 and NDUFS6 and NDUFS7 and NDUFS8 and NDUFV1 and NDUFV2 and NDUFV3 and TUSC3) or (NDUFA12 and NDUFA13 and MT-ND1 and MT-ND2 and MT-ND3 and MT-ND4 and MT-ND4L and MT-ND5 and MT-ND6 and NDUFA1 and NDUFA10 and NDUFA11 and NDUFA2 and NDUFA3 and COXFA4 and NDUFA5 and NDUFA6 and NDUFA7 and NDUFA8 and NDUFA9 and NDUFAB1 and NDUFB1 and NDUFB10 and NDUFB2 and NDUFB3 and NDUFB4 and NDUFB5 and NDUFB6 and NDUFB7 and NDUFB8 and NDUFB9 and NDUFC1 and NDUFC2 and NDUFS1 and NDUFS2 and NDUFS3 and NDUFS4 and NDUFS5 and NDUFS6 and NDUFS7 and NDUFS8 and NDUFV1 and NDUFV2 and NDUFV3 and TUSC3) or (NDUFA12 and NDUFA13 and MT-ND1 and MT-ND2 and MT-ND3 and MT-ND4 and MT-ND4L and MT-ND5 and MT-ND6 and NDUFA1 and NDUFA10 and NDUFA11 and NDUFA2 and NDUFA3 and COXFA4 and NDUFA5 and NDUFA6 and NDUFA7 and NDUFA8 and NDUFA9 and NDUFAB1 and NDUFB1 and NDUFB10 and NDUFB2 and NDUFB3 and NDUFB4 and NDUFB5 and NDUFB6 and NDUFB7 and NDUFB8 and NDUFB9 and NDUFC1 and NDUFC2 and NDUFS1 and NDUFS2 and NDUFS3 and NDUFS4 and NDUFS5 and NDUFS6 and NDUFS7 and NDUFS8 and NDUFV1 and NDUFV2 and NDUFV3 and TUSC3) or (NDUFA12 and NDUFA13 and MT-ND1 and MT-ND2 and MT-ND3 and MT-ND4 and MT-ND4L and MT-ND5 and MT-ND6 and NDUFA1 and NDUFA10 and NDUFA11 and NDUFA2 and NDUFA3 and COXFA4 and NDUFA5 and NDUFA6 and NDUFA7 and NDUFA8 and NDUFA9 and NDUFAB1 and NDUFB1 and NDUFB10 and NDUFB2 and NDUFB3 and NDUFB4 and NDUFB5 and NDUFB6 and NDUFB7 and NDUFB8 and NDUFB9 and NDUFC1 and NDUFC2 and NDUFS1 and NDUFS2 and NDUFS3 and NDUFS4 and NDUFS5 and NDUFS6 and NDUFS7 and NDUFS8 and NDUFV1 and NDUFV2 and NDUFV3 and TUSC3) or (NDUFA12 and NDUFA13 and MT-ND1 and MT-ND2 and MT-ND3 and MT-ND4 and MT-ND4L and MT-ND5 and MT-ND6 and NDUFA1 and NDUFA10 and NDUFA11 and NDUFA2 and NDUFA3 and COXFA4 and NDUFA5 and NDUFA6 and NDUFA7 and NDUFA8 and NDUFA9 and NDUFAB1 and NDUFB1 and NDUFB10 and NDUFB2 and NDUFB3 and NDUFB4 and NDUFB5 and NDUFB6 and NDUFB7 and NDUFB8 and NDUFB9 and NDUFC1 and NDUFC2 and NDUFS1 and NDUFS2 and NDUFS3 and NDUFS4 and NDUFS5 and NDUFS6 and NDUFS7 and NDUFS8 and NDUFV1 and NDUFV2 and NDUFV3 and TUSC3)

3. ATP synthase (four protons for one ATP) (ATPS4m), EC 3.6.3.14
   ADP [mitochondrion] + Phosphate [mitochondrion] + 4 H+ [t] => ATP [mitochondrion] + 3 H+ [mitochondrion] + H2O [mitochondrion]

4. CYOR u10m (CYOR_u10m)
   2 Ferricytochrome c [mitochondrion] + 2 H+ [mitochondrion] + Ubiquinol-10 [mitochondrion] => 2 Ferrocytochrome C [mitochondrion] + Ubiquinone-10 [mitochondrion] + 4 H+ [t]
   Genes: (CYC1 and MT-CYB and UQCR10 and UQCRQ and UQCR11 and UQCRB and UQCRC1 and UQCRC2 and UQCRFS1 and UQCRH) or (CYC1 and MT-CYB and UQCR10 and UQCRQ and UQCR11 and UQCRB and UQCRC1 and UQCRC2 and UQCRFS1 and UQCRH)

5. Cytochromecoxidase,mitochondrialComplexIV (CYOOm2), EC 1.9.3.1
   4 Ferrocytochrome C [mitochondrion] + 8 H+ [mitochondrion] + O2 [mitochondrion] => 4 Ferricytochrome c [mitochondrion] + 2 H2O [mitochondrion] + 4 H+ [t]
   Genes: (UQCRC1 and UQCRH and MT-CYB and UQCR11 and UQCR10 and UQCRC2 and CYC1 and UQCRFS1 and UQCRQ and UQCRB) or (UQCRC1 and UQCRH and UQCR10 and UQCR11 and MT-CYB and UQCRC2 and UQCRFS1 and CYC1 and UQCRQ and UQCRB)

Genes: TXNRD1, NDUFA12, NDUFA13, MT-ND1, MT-ND2, MT-ND3, MT-ND4, MT-ND4L, MT-ND5, MT-ND6, NDUFA1, NDUFA10, NDUFA11, NDUFA2, NDUFA3, COXFA4, NDUFA5, NDUFA6, NDUFA7, NDUFA8, NDUFA9, NDUFAB1, NDUFB1, NDUFB10, NDUFB2, NDUFB3, NDUFB4, NDUFB5, NDUFB6, NDUFB7, NDUFB8, NDUFB9, NDUFC1, NDUFC2, NDUFS1, NDUFS2, NDUFS3, NDUFS4, NDUFS5, NDUFS6, NDUFS7, NDUFS8, NDUFV1, NDUFV2, NDUFV3, TUSC3, CYC1, MT-CYB, UQCR10, UQCRQ, UQCR11, UQCRB, UQCRC1, UQCRC2, UQCRFS1, UQCRH